# Nucleotide metabolism - Daphnia carinata
KEGG pathway dcar01232
Organism: Daphnia carinata (Eukaryotes > Animals > other Arthropods > Crustaceans)
Genes are placed on KEGG's reference pathway by orthology. The organism may not use every step.
Only part of this genome's gene assignments is listed here.
Class: Pathway map

## Reactions
dTMP => dTDP. ATP + dTMP <=> ADP + dTDP (R02094, EC 2.7.4.9). Catalysed by dTMP kinase: 130693041.
IMP => N6-(1,2-Dicarboxyethyl)-AMP. GTP + IMP + L-Aspartate <=> GDP + Orthophosphate + N6-(1,2-Dicarboxyethyl)-AMP (R01135, EC 6.3.4.4). Catalysed by adenylosuccinate synthase: Adss (130692859).
Xanthosine 5'-phosphate => GMP. ATP + Xanthosine 5'-phosphate + Ammonia <=> AMP + Diphosphate + GMP (R01230, EC 6.3.5.2). Catalysed by GMP synthase (glutamine-hydrolysing): bur (130696593).
Xanthosine 5'-phosphate => GMP. ATP + Xanthosine 5'-phosphate + L-Glutamine + H2O <=> AMP + Diphosphate + GMP + L-Glutamate (R01231, EC 6.3.5.2). Catalysed by GMP synthase (glutamine-hydrolysing): bur.
Hypoxanthine => IMP. IMP + Diphosphate <=> Hypoxanthine + 5-Phospho-alpha-D-ribose 1-diphosphate (R01132, EC 2.4.2.8). Catalysed by hypoxanthine phosphoribosyltransferase: 130703522.
GMP => IMP. IMP + Ammonia + NADP+ <=> GMP + NADPH + H+ (R01134, EC 1.7.1.7). Catalysed by GMP reductase: 130690561.
Guanine => GMP. GMP + Diphosphate <=> Guanine + 5-Phospho-alpha-D-ribose 1-diphosphate (R01229, EC 2.4.2.8). Catalysed by hypoxanthine phosphoribosyltransferase: 130703522.
dUMP => dUDP. ATP + dUMP <=> ADP + dUDP (R02098, EC 2.7.4.9). Catalysed by dTMP kinase: 130693041.
Adenosine <=> AMP. ATP + Adenosine <=> ADP + AMP (R00185, EC 2.7.1.20). Catalysed by adenosine kinase: Adk2 (130685441).
Xanthine => Xanthosine 5'-phosphate. Xanthosine 5'-phosphate + Diphosphate <=> Xanthine + 5-Phospho-alpha-D-ribose 1-diphosphate (R02142, EC 2.4.2.8). Catalysed by hypoxanthine phosphoribosyltransferase: 130703522.

## Modules complete in this genome
Adenine ribonucleotide biosynthesis, IMP => ADP,ATP (M00049)
